IEC1907 (opencobra/cobratoolbox): genome-scale metabolic model of Homo sapiens
File IEC1907.mat in the GitHub repository opencobra/cobratoolbox.

The model has 1282 reactions, 844 metabolites and 713 genes. Metabolites by compartment: cytosol 341, compartment u 164, mitochondrion 145, extracellular space 105, peroxisome 49, endoplasmic reticulum 34, nucleus 6.
The model file names no subsystems; reactions are grouped by the subsystem or pathway that their identifiers have in BiGG, VMH, KEGG or MetaCyc, so a group may be only a fragment of its pathway.

Subsystems (reactions, genes):
- Exchange and demand reactions: 203, 0
- Transport: 144, 21
- Transport, extracellular: 115, 65
- lumen: 105, 38
- Exchange/demand reaction: 79, 0
- Reactions with no subsystem: 75, 36
- Fatty acid oxidation: 62, 16
- Transport, Extracellular: 50, 6
- Nucleotide Salvage Pathway: 48, 34
- Transport, Mitochondrial: 39, 22
- Cofactor and Prosthetic Group Biosynthesis: 25, 21
- Arginine and proline metabolism: 22, 19
- Transport, Peroxisomal: 21, 3
- Transport, Endoplasmic Reticular: 18, 1
- Glycolysis / Gluconeogenesis: 18, 49
- Purine and Pyrimidine Biosynthesis: 14, 12
- Nucleotides: 14, 5
- Citric Acid Cycle: 12, 23
- dietary fibers: 12, 0
- Cholesterol metabolism: 11, 11
- Glycerophospholipid metabolism: 11, 11
- Urea cycle/amino group metabolism: 9, 8
- peptide absoprtion: 8, 6
- Oxidative Phosphorylation: 8, 99
- Pentose phosphate pathway: 8, 8
- Pyrimidine catabolism: 7, 2
- Carnitine shuttle: 7, 5
- Folate Metabolism: 7, 8
- Transport, Nuclear: 6, 0
- NAD Metabolism: 6, 3
- Fatty acid activation: 6, 5
- Glutamate metabolism: 5, 6
- Triacylglycerol Synthesis: 5, 14
- Histidine metabolism: 5, 6
- Heme Biosynthesis: 4, 2
- Alanine and Aspartate Metabolism: 4, 5
- Squalene and cholesterol synthesis: 4, 4
- Alternate Carbon Metabolism: 4, 6
- Valine, leucine, and isoleucine metabolism: 4, 5
- VITAMIN A METABOLISM: 4, 9
- Taurine and hypotaurine metabolism: 3, 4
- Cysteine Metabolism: 3, 1
- Purine synthesis: 3, 1
- Glycine, serine and threonine metabolism: 3, 4
- Heme Degradation: 3, 5
- Methionine Metabolism: 3, 5
- D-Alanine metabolism: 3, 3
- Transport, mitochondria: 3, 0
- Fructose and mannose metabolism: 3, 4
- Transport, Intracellular: 3, 1
- Pyruvate metabolism: 3, 3
- Riboflavin metabolism: 2, 1
- Methionine and cysteine metabolism: 2, 2
- Steroid biosynthesis: 2, 2
- Fatty Acid Metabolism: 2, 2
- Fatty acid oxidation, peroxisome: 2, 4
- Anaplerotic Reactions: 2, 2
- Thiamine metabolism: 2, 1
- Steroid Metabolism: 2, 2
- Purine catabolism: 2, 1
- VITAMIN D METABOLISM: 1, 1
- IMP Biosynthesis: 1, 1
- Tyrosine, Tryptophan, and Phenylalanine Metabolism: 1, 1
- Nucleotide Metabolism: 1, 1
- Ascorbate and aldarate metabolism: 1, 2
- Pyrimidine Biosynthesis: 1, 1
- Pyrimidine synthesis: 1, 0
- Fatty acid synthesis: 1, 2
- Porphyrin and chlorophyll metabolism: 1, 1
- Proline Metabolism: 1, 0
- Galactose metabolism: 1, 1
- Alternate Carbon and Nitrogen source, Dipeptide Metabolism: 1, 0
- Glutathione metabolism: 1, 5
- Starch and sucrose metabolism: 1, 1
- Transport, Glycosomal: 1, 0
- Transport: Thylakoid Membrane: 1, 0
- Transport of unknown mechanism: 1, 0
- CoA Biosynthesis: 1, 1
- COA SYNTHESIS: 1, 1
- ROS Detoxification: 1, 1
- Pyrimidine metabolism: 1, 1
- Cell Envelope Biosynthesis: 1, 1

Biomass reaction biomass_reaction (IEC, based on Recon 2, w/ red. lipids, w/o dNTP, w/ vit, needs refinement): 20.6508 H2O + 0.54554 L-leucine + 0.38587 L-glutamate(1-) + 0.50563 L-alanine + 20.6508 ATP(4-) + 0.0025463 GTP + 0.35261 L-aspartate(1-) + 0.27942 L-asparagine + 0.046571 L-cysteine + 0.326 L-glutamine + 0.53889 Glycine + 0.28608 L-isoleucine + 0.25947 L-phenylalanine + 0.39253 L-serine + 0.31269 L-threonine + 0.35926 L-argininium(1+) + 0.41248 L-proline + 0.12641 L-histidine + 16.5305 Phosphatidylcholine + 0.0051039 CTP + 1.7591 cholesterol + 0.0036254 UTP + 0.0006 Folate + 0.59211 L-lysinium(1+) + 0.15302 L-methionine + 6.8513 phosphatidylethanolamine + 0.013306 L-tryptophan + 0.15967 L-tyrosine + 0.35261 L-valine => 20.6508 proton + 20.6508 ADP + 20.6508 hydrogenphosphate